# One carbon pool by folate - Bacillus subtilis subsp. subtilis JH642
KEGG pathway bsul00670
Organism: Bacillus subtilis subsp. subtilis JH642 (Prokaryotes > Bacteria > Bacilli > Bacillus)
The steps and any description are KEGG's general ones. This genome's genes are matched to them by orthology.
Class: Metabolism > Metabolism of cofactors and vitamins

## Betaine biosynthesis, choline => betaine (module M00555, complete in this genome)
1) Choline => Betaine aldehyde. Choline + NAD+ <=> Betaine aldehyde + NADH + H+ (R08557, EC 1.1.1.1). Catalysed by choline dehydrogenase: gbsB (BSUA_03319). Alternatively: Choline + NADP+ <=> Betaine aldehyde + NADPH + H+ (R08558, EC 1.1.1.1). Catalysed by choline dehydrogenase: gbsB.
2) Betaine aldehyde => Betaine. Betaine aldehyde + NAD+ + H2O <=> Betaine + NADH + 2 H+ (R02565, EC 1.2.1.8). Catalysed by betaine-aldehyde dehydrogenase: gbsA (BSUA_03320). Alternatively: Betaine aldehyde + NADP+ + H2O <=> Betaine + NADPH + 2 H+ (R02566, EC 1.2.1.8). Catalysed by betaine-aldehyde dehydrogenase: gbsA.

## C1-unit interconversion, prokaryotes (module M00140, partly present)
1) Tetrahydrofolate <=> 5,10-Methylenetetrahydrofolate. 5,10-Methylenetetrahydrofolate + Glycine + H2O <=> Tetrahydrofolate + L-Serine (R00945, EC 2.1.2.1). Catalysed by glycine hydroxymethyltransferase: glyA (BSUA_03925).
2) 5,10-Methylenetetrahydrofolate <=> 5,10-Methenyltetrahydrofolate. 5,10-Methylenetetrahydrofolate + NADP+ <=> 5,10-Methenyltetrahydrofolate + NADPH (R01220, EC 1.5.1.5). Catalysed by methylenetetrahydrofolate dehydrogenase (NADP+) / methenyltetrahydrofolate cyclohydrolase: folD (BSUA_02606).
3) 5,10-Methenyltetrahydrofolate <=> 10-Formyltetrahydrofolate. 5,10-Methenyltetrahydrofolate + H2O <=> 10-Formyltetrahydrofolate + H+ (R01655, EC 3.5.4.9). Catalysed by methylenetetrahydrofolate dehydrogenase (NADP+) / methenyltetrahydrofolate cyclohydrolase: folD.
4) 10-Formyltetrahydrofolate <=> Tetrahydrofolate. Reaction R00943. No gene is listed for this step.

## Further reactions
  L-Cystathionine => L-Cysteine. L-Cystathionine + H2O <=> L-Cysteine + Ammonia + 2-Oxobutanoate (R01001, EC 4.4.1.1). Catalysed by cystathionine gamma-lyase / homocysteine desulfhydrase: mccB (BSUA_02907).
  L-Methionine => S-Adenosyl-L-methionine. Orthophosphate + Diphosphate + S-Adenosyl-L-methionine <=> ATP + L-Methionine + H2O (R00177, EC 2.5.1.6). Catalysed by S-adenosylmethionine synthetase: metK (BSUA_03245).
  5-Methyltetrahydrofolate <=> Tetrahydrofolate. 5-Methyltetrahydrofolate + L-Homocysteine <=> Tetrahydrofolate + L-Methionine (R00946, EC 2.1.1.13). Catalysed by methionine synthase / methylenetetrahydrofolate reductase (NADH): yitJ (BSUA_01198).
  Tetrahydrofolate <=> 5,10-Methylenetetrahydrofolate. [Protein]-S8-aminomethyldihydrolipoyllysine + Tetrahydrofolate <=> Dihydrolipoylprotein + 5,10-Methylenetetrahydrofolate + Ammonia (R04125, EC 2.1.2.10). Catalysed by glycine cleavage system T protein (aminomethyltransferase): gcvT (BSUA_02632).
  5,10-Methylenetetrahydrofolate <=> Dihydrofolate. dUMP + 5,10-Methylenetetrahydrofolate <=> Dihydrofolate + dTMP (R02101, EC 2.1.1.45). Catalysed by thymidylate synthase: thyA (BSUA_01901), thyB (BSUA_02347).
  Dihydrofolate <=> Tetrahydrofolate. Tetrahydrofolate + NAD+ <=> Dihydrofolate + NADH + H+ (R00936, EC 1.5.1.3). Catalysed by dihydrofolate reductase: dfrA (BSUA_02346).
  Dihydrofolate <=> Tetrahydrofolate. Tetrahydrofolate + NADP+ <=> Dihydrofolate + NADPH + H+ (R00939, EC 1.5.1.3). Catalysed by dihydrofolate reductase: dfrA.
  5,10-Methylenetetrahydrofolate => 5-Methyltetrahydrofolate. 5-Methyltetrahydrofolate + NAD+ <=> 5,10-Methylenetetrahydrofolate + NADH + H+ (R07168, EC 1.5.1.54). Catalysed by methionine synthase / methylenetetrahydrofolate reductase (NADH): yitJ.
  5,10-Methenyltetrahydrofolate => Folinic acid. Folinic acid <=> 5,10-Methenyltetrahydrofolate + H2O (R02300, EC 2.1.2.10). Catalysed by glycine cleavage system T protein (aminomethyltransferase): gcvT.
  Folinic acid => 5,10-Methenyltetrahydrofolate. ATP + Folinic acid + H+ <=> ADP + Orthophosphate + 5,10-Methenyltetrahydrofolate (R02301, EC 6.3.3.2). Catalysed by 5-formyltetrahydrofolate cyclo-ligase: yqgN (BSUA_02666).
  5,10-Methenyltetrahydrofolate => Tetrahydrofolate. 5'-Phosphoribosylglycinamide + 5,10-Methenyltetrahydrofolate + H2O <=> 5'-Phosphoribosyl-N-formylglycinamide + Tetrahydrofolate (R04326, EC 2.1.2.2). Catalysed by phosphoribosylglycinamide formyltransferase 1: purN (BSUA_00720).
  10-Formyltetrahydrofolate => Tetrahydrofolate. 10-Formyltetrahydrofolate + H2O <=> Formate + Tetrahydrofolate (R00944, EC 3.5.1.10). Catalysed by formyltetrahydrofolate deformylase: purU (BSUA_01428).
  10-Formyltetrahydrofolate <=> Tetrahydrofolate. 10-Formyltetrahydrofolate + 5'-Phosphoribosylglycinamide <=> Tetrahydrofolate + 5'-Phosphoribosyl-N-formylglycinamide (R04325, EC 2.1.2.2). Catalysed by phosphoribosylglycinamide formyltransferase 1: purN.
  10-Formyltetrahydrofolate <=> Tetrahydrofolate. 10-Formyltetrahydrofolate + 1-(5'-Phosphoribosyl)-5-amino-4-imidazolecarboxamide <=> Tetrahydrofolate + 1-(5'-Phosphoribosyl)-5-formamido-4-imidazolecarboxamide (R04560, EC 2.1.2.3). Catalysed by phosphoribosylaminoimidazolecarboxamide formyltransferase / IMP cyclohydrolase: purH (BSUA_00721).
  L-Homocysteine => L-Methionine. S-Methyl-L-methionine + L-Homocysteine <=> 2 L-Methionine (R11063, EC 2.1.1.10). Catalysed by homocysteine S-methyltransferase: ybgG (BSUA_00289).
  Folate => Tetrahydrofolate. Tetrahydrofolate + 2 NAD+ <=> Folate + 2 NADH + 2 H+ (R00937, EC 1.5.1.3). Catalysed by dihydrofolate reductase: dfrA.
  Folate => Tetrahydrofolate. Tetrahydrofolate + 2 NADP+ <=> Folate + 2 NADPH + 2 H+ (R00940, EC 1.5.1.3). Catalysed by dihydrofolate reductase: dfrA.
  Folate <=> Dihydrofolate. Dihydrofolate + NAD+ <=> Folate + NADH + H+ (R02235, EC 1.5.1.3). Catalysed by dihydrofolate reductase: dfrA.
  Folate <=> Dihydrofolate. Dihydrofolate + NADP+ <=> Folate + NADPH + H+ (R02236, EC 1.5.1.3). Catalysed by dihydrofolate reductase: dfrA.

## Other genes on the map
  gcvPA (BSUA_02631): glycine dehydrogenase subunit 1 [K00282; EC 1.4.4.2]
  gcvPB (BSUA_02630): glycine dehydrogenase subunit 2 [K00283; EC 1.4.4.2]
  acoL (BSUA_00884): dihydrolipoamide dehydrogenase [K00382; EC 1.8.1.4]
  pdhD (BSUA_01589): dihydrolipoamide dehydrogenase [K00382; EC 1.8.1.4]
  lpdV (BSUA_02580): dihydrolipoamide dehydrogenase [K00382; EC 1.8.1.4]
  yusH (BSUA_03501): glycine cleavage system protein H [K02437]

## Modules complete in this genome
  Tetrahydrofolate biosynthesis, GTP => THF (M00126)
  Betaine biosynthesis, choline => betaine (M00555)
  Glycine cleavage system (M00621)
